One subsystem of SRR22360822_bin.19 (ParkinsonLab/Chicken_microbiome), a genome-scale metabolic model of an organism or community that the file does not name: 4 reactions and 1 gene.

reaction | equation | compartment | EC | gene rule | PMID
D-glucuronate aldose-ketose-isomerase | Glucuronate ⇌ D-Fructuronate | cytosol | 5.3.1.12 | k141_154498_1322_3 | -
D-glucuronate aldose-ketose-isomerase | beta-D-Glucuronic acid ⇌ D-Fructuronate | cytosol | 5.3.1.12 | k141_154498_1322_3 | -
D-Galacturonate aldose-ketose-isomerase | D-Galacturonate ⇌ D-Tagaturonate | cytosol | 5.3.1.12 | k141_154498_1322_3 | -
D-Galacturonate aldose-ketose-isomerase | galacturonate ⇌ D-Tagaturonate | cytosol | 5.3.1.12 | k141_154498_1322_3 | -

Subsystem: pectin degradation II